A KEGG organism pathway
Organism: Streptococcus mutans UA159-FR (Prokaryotes > Bacteria > Bacilli > Streptococcus)
Genes are placed on KEGG's reference pathway by orthology. The organism may not use every step.

Reactions
* Oxaloacetate + Propanoyl-CoA <=> 2-Methylcitrate. 2-Methylcitrate + CoA <=> Propanoyl-CoA + Oxaloacetate + H2O (R00931, EC 2.3.3.5). Catalysed by 2-methylcitrate synthase: gltA (SMUFR_0585).
* (Z)-But-2-ene-1,2,3-tricarboxylate <=> (2S,3R)-3-Hydroxybutane-1,2,3-tricarboxylate. (2S,3R)-3-Hydroxybutane-1,2,3-tricarboxylate <=> (Z)-But-2-ene-1,2,3-tricarboxylate + H2O (R04425, EC 4.2.1.99). Catalysed by aconitate hydratase A / 2-methylisocitrate dehydratase: acnA (SMUFR_0584).
* Propanoyl phosphate <=> Propanoyl-CoA. Propanoyl-CoA + Orthophosphate <=> Propanoyl phosphate + CoA (R00921, EC 2.3.1.8). Catalysed by phosphate acetyltransferase: pta (SMUFR_0909).
* 2-Oxobutanoate <=> Propanoyl-CoA. 2-Oxobutanoate + CoA <=> Propanoyl-CoA + Formate (R06987, EC 2.3.1.54). Catalysed by formate C-acetyltransferase: pflD (SMUFR_0343).
* Enzyme N6-(dihydrolipoyl)lysine => Enzyme N6-(lipoyl)lysine. Enzyme N6-(dihydrolipoyl)lysine + NAD+ <=> Enzyme N6-(lipoyl)lysine + NADH + H+ (R07618, EC 1.8.1.4). Catalysed by dihydrolipoyl dehydrogenase: pdhD (SMUFR_0107), SMUFR_1237.
* Propanoate <=> Propanoyl phosphate. ATP + Propanoate <=> ADP + Propanoyl phosphate (R01353, EC 2.7.2.1). Catalysed by acetate kinase: ackA (SMUFR_1716).
* Acetyl-CoA => Malonyl-CoA. ATP + Acetyl-CoA + HCO3- <=> ADP + Orthophosphate + Malonyl-CoA (R00742, EC 6.4.1.2). Catalysed by acetyl-CoA carboxylase, biotin carboxylase subunit: accC (SMUFR_1512); acetyl-CoA carboxylase carboxyl transferase subunit alpha: accA (SMUFR_1510); acetyl-CoA carboxylase carboxyl transferase subunit beta: accD (SMUFR_1511); acetyl-CoA carboxylase biotin carboxyl carrier protein: accB (SMUFR_1514).
* 2-Hydroxybutanoic acid <=> 2-Oxobutanoate. 2-Hydroxybutanoic acid + NAD+ <=> 2-Oxobutanoate + NADH + H+ (R01000, EC 1.1.1.27). Catalysed by L-lactate dehydrogenase: ldh (SMUFR_0973).
* Hydroxyacetone => Propane-1,2-diol. Propane-1,2-diol + NAD+ <=> Hydroxyacetone + NADH + H+ (R10717, EC 1.1.1.6). Catalysed by glycerol dehydrogenase: gldA (SMUFR_0425).
* (S)-Lactaldehyde <=> Methylglyoxal. (S)-Lactaldehyde + NAD+ <=> Methylglyoxal + NADH + H+ (R10715, EC 1.1.1.6). Catalysed by glycerol dehydrogenase: gldA.

Name of this pathway: Propanoate metabolism - Streptococcus mutans UA159-FR
KEGG pathway smua00640
Class: Metabolism > Carbohydrate metabolism
